One subsystem of Model Exported from COBRA Toolbox (rangel10/tesis-repo), a genome-scale metabolic model of Saccharomyces cerevisiae S288C: 10 reactions and 10 genes.

reaction | equation | compartment | EC | gene rule | PMID
2 hydroxybutyrate cotransport with proton | 2 Hydroxybutyrate [extracellular space] + H+ [extracellular space] <-> 2 Hydroxybutyrate [cytoplasm] + H+ [cytoplasm] | several | - | - | -
2 HydroxybutyrateNAD oxidoreductase | 2 Hydroxybutyrate + NAD+ <-> 2-Oxobutanoate + H+ + NADH | cytoplasm | 1.1.1.27 | - | -
Sulfate adenylyltransferase  ADP | ADP + H+ + Sulfate <-> Adenosine 5'-phosphosulfate + Phosphate | cytoplasm | 2.7.7.5 | APA1 | -
Adenylyl-sulfate kinase | Adenosine 5'-phosphosulfate + ATP -> ADP + H+ + 3'-Phosphoadenylyl sulfate | cytoplasm | 2.7.1.25 | MET14 | -
Phosphoadenylyl-sulfate reductase (thioredoxin) | 3'-Phosphoadenylyl sulfate + Reduced thioredoxin -> 2 H+ + Sulfite + Adenosine 3',5'-bisphosphate + Oxidized thioredoxin | cytoplasm | 1.8.4.8 | (MET16 and TRX1) or (MET16 and TRX2) | -
3',5'-bisphosphate nucleotidase | H2O + Adenosine 3',5'-bisphosphate -> AMP + Phosphate | cytoplasm | 3.1.3.7, 3.1.3.97 | MET22 | -
Sulfite reductase (NADPH2) | 5 H+ + 3 NADPH + Sulfite <-> 3 H2O + Hydrogen sulfide + 3 NADP+ | cytoplasm | 1.8.1.2 | MET10 or MET5 | -
Cysteine synthase | O-Acetyl-L-serine + Hydrogen sulfide -> Acetate + L-Cysteine + H+ | cytoplasm | 2.5.1.47, 2.5.1.65 | MCY1 | -
Sulfate adenylyltransferase | ATP + H+ + Sulfate -> Adenosine 5'-phosphosulfate + Diphosphate | cytoplasm | 2.7.7.4 | MET3 | -
Serine O-acetyltransferase | Acetyl-CoA + L-Serine -> O-Acetyl-L-serine + CoA | cytoplasm | 2.3.1.30 | - | -

Subsystem: Cysteine Metabolism